Pathway: Carbon metabolism - Psychromonas ingrahamii
KEGG pathway pin01200
Organism: Psychromonas ingrahamii (Prokaryotes > Bacteria > other Gammaproteobacteria > Psychromonas)
Genes are placed on KEGG's reference pathway by orthology. The organism may not use every step.
Class: Pathway map

[Pentose phosphate pathway (Pentose phosphate cycle) (module M00004, complete in this genome)]
1. beta-D-Glucose 6-phosphate => D-Glucono-1,5-lactone 6-phosphate. beta-D-Glucose 6-phosphate + NADP+ <=> D-Glucono-1,5-lactone 6-phosphate + NADPH + H+ (R02736, EC 1.1.1.363, 1.1.1.49). Catalysed by glucose-6-phosphate 1-dehydrogenase: Ping_2754. Alternatively: beta-D-Glucose 6-phosphate + NAD+ <=> D-Glucono-1,5-lactone 6-phosphate + NADH + H+ (R10907, EC 1.1.1.363). Catalysed by glucose-6-phosphate 1-dehydrogenase: Ping_2754.
2. D-Glucono-1,5-lactone 6-phosphate => 6-Phospho-D-gluconate. D-Glucono-1,5-lactone 6-phosphate + H2O <=> 6-Phospho-D-gluconate (R02035, EC 3.1.1.31). Catalysed by 6-phosphogluconolactonase: Ping_2753.
3. 6-Phospho-D-gluconate => D-Ribulose 5-phosphate. 6-Phospho-D-gluconate + NADP+ <=> D-Ribulose 5-phosphate + CO2 + NADPH + H+ (R01528, EC 1.1.1.44). Catalysed by 6-phosphogluconate dehydrogenase: Ping_2752, Ping_2937. Alternatively: 6-Phospho-D-gluconate + NAD+ <=> D-Ribulose 5-phosphate + CO2 + NADH + H+ (R10221, EC 1.1.1.343). Catalysed by 6-phosphogluconate dehydrogenase: Ping_2752, Ping_2937.
4. D-Ribulose 5-phosphate <=> D-Xylulose 5-phosphate (R01529, EC 5.1.3.1). Catalysed by ribulose-phosphate 3-epimerase: Ping_0167.
5. From the product of step 3: D-Ribulose 5-phosphate <=> D-Ribose 5-phosphate. D-Ribose 5-phosphate <=> D-Ribulose 5-phosphate (R01056, EC 5.3.1.6). Catalysed by ribose 5-phosphate isomerase A: Ping_0601; ribose 5-phosphate isomerase B: Ping_3554.
6. D-Ribose 5-phosphate + D-Xylulose 5-phosphate <=> Sedoheptulose 7-phosphate + D-Glyceraldehyde 3-phosphate. Sedoheptulose 7-phosphate + D-Glyceraldehyde 3-phosphate <=> D-Ribose 5-phosphate + D-Xylulose 5-phosphate (R01641, EC 2.2.1.1). Catalysed by transketolase: Ping_0339.
7. Sedoheptulose 7-phosphate + D-Glyceraldehyde 3-phosphate <=> D-Erythrose 4-phosphate + D-Fructose 6-phosphate (R08575, EC 2.2.1.2). Catalysed by transaldolase: Ping_0086, Ping_2054.
8. D-Erythrose 4-phosphate + D-Xylulose 5-phosphate <=> D-Fructose 6-phosphate + D-Glyceraldehyde 3-phosphate. D-Fructose 6-phosphate + D-Glyceraldehyde 3-phosphate <=> D-Erythrose 4-phosphate + D-Xylulose 5-phosphate (R01067, EC 2.2.1.1). Catalysed by transketolase: Ping_0339.
9. D-Fructose 6-phosphate <=> alpha-D-Glucose 6-phosphate. alpha-D-Glucose 6-phosphate <=> D-Fructose 6-phosphate (R13199, EC 5.3.1.9). Catalysed by glucose-6-phosphate isomerase: Ping_0324.
10. alpha-D-Glucose 6-phosphate <=> beta-D-Glucose 6-phosphate (R02739, EC 5.3.1.9). Catalysed by glucose-6-phosphate isomerase: Ping_0324.

[Glycolysis (Embden-Meyerhof pathway), glucose => pyruvate (module M00001, complete in this genome)]
1. alpha-D-Glucose => alpha-D-Glucose 6-phosphate. ATP + alpha-D-Glucose <=> ADP + alpha-D-Glucose 6-phosphate (R01786, EC 2.7.1.2). Catalysed by glucokinase: Ping_2359, Ping_2382.
2. alpha-D-Glucose 6-phosphate <=> D-Fructose 6-phosphate. Reaction R13199 (Ping_0324), as in step 9 of module M00004.
3. D-Fructose 6-phosphate => D-Fructose 1,6-bisphosphate. ATP + D-Fructose 6-phosphate <=> ADP + D-Fructose 1,6-bisphosphate (R00756, EC 2.7.1.11). Catalysed by 6-phosphofructokinase 1: Ping_0591, Ping_1316.
4. D-Fructose 1,6-bisphosphate <=> Glycerone phosphate + D-Glyceraldehyde 3-phosphate (R01068, EC 4.1.2.13). Catalysed by fructose-bisphosphate aldolase, class I: Ping_2682; fructose-bisphosphate aldolase, class II: Ping_0372.
5. Glycerone phosphate <=> D-Glyceraldehyde 3-phosphate. D-Glyceraldehyde 3-phosphate <=> Glycerone phosphate (R01015, EC 5.3.1.1). Catalysed by triosephosphate isomerase (TIM): Ping_2199.
6. D-Glyceraldehyde 3-phosphate <=> 3-Phospho-D-glyceroyl phosphate. D-Glyceraldehyde 3-phosphate + Orthophosphate + NAD+ <=> 3-Phospho-D-glyceroyl phosphate + NADH + H+ (R01061, EC 1.2.1.12). Catalysed by glyceraldehyde 3-phosphate dehydrogenase (phosphorylating): Ping_2004, Ping_2367.
7. 3-Phospho-D-glyceroyl phosphate <=> 3-Phospho-D-glycerate. ATP + 3-Phospho-D-glycerate <=> ADP + 3-Phospho-D-glyceroyl phosphate (R01512, EC 2.7.2.3). Catalysed by phosphoglycerate kinase: Ping_0371.
8. 3-Phospho-D-glycerate <=> 2-Phospho-D-glycerate. 2-Phospho-D-glycerate <=> 3-Phospho-D-glycerate (R01518, EC 5.4.2.11, 5.4.2.12). Catalysed by 2,3-bisphosphoglycerate-dependent phosphoglycerate mutase: Ping_2320; 2,3-bisphosphoglycerate-independent phosphoglycerate mutase: Ping_3211.
9. 2-Phospho-D-glycerate <=> Phosphoenolpyruvate. 2-Phospho-D-glycerate <=> Phosphoenolpyruvate + H2O (R00658, EC 4.2.1.11). Catalysed by enolase 1/2/3: Ping_0669.
10. Phosphoenolpyruvate => Pyruvate. ATP + Pyruvate <=> ADP + Phosphoenolpyruvate (R00200, EC 2.7.1.40). Catalysed by pyruvate kinase: Ping_2361, Ping_2879.

[Citrate cycle (TCA cycle, Krebs cycle) (module M00009, complete in this genome)]
1. Acetyl-CoA + Oxaloacetate <=> Citrate. Citrate + CoA <=> Acetyl-CoA + H2O + Oxaloacetate (R00351, EC 2.3.3.1, 2.3.3.5). Catalysed by citrate synthase: Ping_2257, Ping_2617; 2-methylcitrate synthase: Ping_1868.
2. Citrate => Isocitrate. Citrate <=> cis-Aconitate + H2O (R01325, EC 4.2.1.3). Catalysed by aconitate hydratase: Ping_2120; aconitate hydratase 2 / 2-methylisocitrate dehydratase: Ping_2899. Then: Isocitrate <=> cis-Aconitate + H2O (R01900, EC 4.2.1.3). Catalysed by aconitate hydratase: Ping_2120; aconitate hydratase 2 / 2-methylisocitrate dehydratase: Ping_2899. Alternatively: Citrate <=> Isocitrate (R01324, EC 4.2.1.3). Catalysed by aconitate hydratase: Ping_2120; aconitate hydratase 2 / 2-methylisocitrate dehydratase: Ping_2899.
3. Isocitrate => 2-Oxoglutarate. Isocitrate + NADP+ <=> Oxalosuccinate + NADPH + H+ (R01899, EC 1.1.1.42). Catalysed by isocitrate dehydrogenase: Ping_0983. Then: Oxalosuccinate <=> 2-Oxoglutarate + CO2 (R00268, EC 1.1.1.42). Catalysed by isocitrate dehydrogenase: Ping_0983. Alternatively: Isocitrate + NADP+ <=> 2-Oxoglutarate + CO2 + NADPH + H+ (R00267, EC 1.1.1.42). Catalysed by isocitrate dehydrogenase: Ping_0983.
4. 2-Oxoglutarate + Enzyme N6-(lipoyl)lysine => [Dihydrolipoyllysine-residue succinyltransferase] S-succinyldihydrolipoyllysine. 2-Oxoglutarate + Thiamin diphosphate <=> 3-Carboxy-1-hydroxypropyl-ThPP + CO2 (R00621, EC 1.2.4.2). Catalysed by 2-oxoglutarate dehydrogenase E1 component: Ping_2252. Then: 3-Carboxy-1-hydroxypropyl-ThPP + Enzyme N6-(lipoyl)lysine <=> [Dihydrolipoyllysine-residue succinyltransferase] S-succinyldihydrolipoyllysine + Thiamin diphosphate (R03316, EC 1.2.4.2). Catalysed by 2-oxoglutarate dehydrogenase E1 component: Ping_2252. Alternatively: 2-Oxoglutarate + Enzyme N6-(lipoyl)lysine <=> [Dihydrolipoyllysine-residue succinyltransferase] S-succinyldihydrolipoyllysine + CO2 (R01700, EC 1.2.4.2). Catalysed by 2-oxoglutarate dehydrogenase E1 component: Ping_2252.
5. [Dihydrolipoyllysine-residue succinyltransferase] S-succinyldihydrolipoyllysine => Succinyl-CoA + Enzyme N6-(dihydrolipoyl)lysine. Succinyl-CoA + Enzyme N6-(dihydrolipoyl)lysine <=> CoA + [Dihydrolipoyllysine-residue succinyltransferase] S-succinyldihydrolipoyllysine (R02570, EC 2.3.1.61). Catalysed by 2-oxoglutarate dehydrogenase E2 component (dihydrolipoamide succinyltransferase): Ping_2251.
6. Enzyme N6-(dihydrolipoyl)lysine => Enzyme N6-(lipoyl)lysine. Enzyme N6-(dihydrolipoyl)lysine + NAD+ <=> Enzyme N6-(lipoyl)lysine + NADH + H+ (R07618, EC 1.8.1.4). Catalysed by dihydrolipoyl dehydrogenase: Ping_2779, Ping_2925, Ping_3471.
7. Succinyl-CoA <=> Succinate. ATP + Succinate + CoA <=> ADP + Orthophosphate + Succinyl-CoA (R00405, EC 6.2.1.5). Catalysed by succinyl-CoA synthetase alpha subunit: Ping_2249; succinyl-CoA synthetase beta subunit: Ping_2250.
8. Succinate <=> Fumarate. Quinone + Succinate <=> Hydroquinone + Fumarate (R02164, EC 1.3.5.1). Catalysed by succinate dehydrogenase flavoprotein subunit: Ping_2254; succinate dehydrogenase iron-sulfur subunit: sucA (Ping_2253); succinate dehydrogenase cytochrome b subunit: Ping_2256; succinate dehydrogenase membrane anchor subunit: Ping_2255; succinate dehydrogenase flavoprotein subunit: Ping_3278; succinate dehydrogenase iron-sulfur subunit: Ping_3279; succinate dehydrogenase subunit C: Ping_3280; succinate dehydrogenase subunit D: Ping_3281.
9. Fumarate <=> (S)-Malate. (S)-Malate <=> Fumarate + H2O (R01082, EC 4.2.1.2). Catalysed by fumarate hydratase, class I: Ping_1977; fumarate hydratase, class II: Ping_1738.
10. (S)-Malate <=> Oxaloacetate. (S)-Malate + NAD+ <=> Oxaloacetate + NADH + H+ (R00342, EC 1.1.1.37). Catalysed by malate dehydrogenase: Ping_0297.

[Methylcitrate cycle (module M00982, complete in this genome)]
1. Oxaloacetate + Propanoyl-CoA <=> 2-Methylcitrate. 2-Methylcitrate + CoA <=> Propanoyl-CoA + Oxaloacetate + H2O (R00931, EC 2.3.3.5). Catalysed by 2-methylcitrate synthase: Ping_1868.
2. 2-Methylcitrate => 2-Methyl-trans-aconitate. 2-Methylcitrate <=> 2-Methyl-trans-aconitate + H2O (R11263, EC 4.2.1.117). Catalysed by 2-methylcitrate dehydratase (2-methyl-trans-aconitate forming): Ping_1867.
3. 2-Methyl-trans-aconitate <=> (Z)-But-2-ene-1,2,3-tricarboxylate (R11264, EC 5.3.3.-). Catalysed by 2-methylaconitate isomerase: Ping_1866.
* Alternative to steps 2-3: 2-Methylcitrate => (Z)-But-2-ene-1,2,3-tricarboxylate. 2-Methylcitrate <=> (Z)-But-2-ene-1,2,3-tricarboxylate + H2O (R04424, EC 4.2.1.79). Catalysed by 2-methylcitrate dehydratase: Ping_1572.
4. (Z)-But-2-ene-1,2,3-tricarboxylate <=> (2S,3R)-3-Hydroxybutane-1,2,3-tricarboxylate. (2S,3R)-3-Hydroxybutane-1,2,3-tricarboxylate <=> (Z)-But-2-ene-1,2,3-tricarboxylate + H2O (R04425, EC 4.2.1.99). Catalysed by aconitate hydratase 2 / 2-methylisocitrate dehydratase: Ping_2899; aconitate hydratase A / 2-methylisocitrate dehydratase: Ping_2120.
5. (2S,3R)-3-Hydroxybutane-1,2,3-tricarboxylate <=> Succinate. (2S,3R)-3-Hydroxybutane-1,2,3-tricarboxylate <=> Pyruvate + Succinate (R00409, EC 4.1.3.30). Catalysed by isocitrate/methylisocitrate lyase: Ping_0304; methylisocitrate lyase: Ping_1869.
6. Succinate <=> Fumarate. Reaction R02164 (Ping_2254, sucA, Ping_2256, Ping_2255, Ping_3278, Ping_3279, Ping_3280, Ping_3281), as in step 8 of module M00009.
7. Fumarate <=> (S)-Malate. Reaction R01082 (Ping_1977, Ping_1738), as in step 9 of module M00009.
8. (S)-Malate <=> Oxaloacetate. Reaction R00342 (Ping_0297), as in step 10 of module M00009.

[Glyoxylate cycle (module M00012, complete in this genome)]
1. Acetyl-CoA + Oxaloacetate <=> Citrate. Reaction R00351 (Ping_2257, Ping_2617, Ping_1868), as in step 1 of module M00009.
2. Citrate => cis-Aconitate. Reaction R01325 (Ping_2120, Ping_2899), as in step 2 of module M00009.
3. cis-Aconitate => Isocitrate. Reaction R01900 (Ping_2120, Ping_2899), as in step 2 of module M00009.
4. Isocitrate => Glyoxylate. Isocitrate <=> Succinate + Glyoxylate (R00479, EC 4.1.3.1). Catalysed by isocitrate/methylisocitrate lyase: Ping_0304.
5. Acetyl-CoA + Glyoxylate <=> (S)-Malate. (S)-Malate + CoA <=> Acetyl-CoA + H2O + Glyoxylate (R00472, EC 2.3.3.9). Catalysed by malate synthase: Ping_0303.
6. (S)-Malate <=> Oxaloacetate. Reaction R00342 (Ping_0297), as in step 10 of module M00009.

[Glycine cleavage system (module M00621, complete in this genome)]
1. Glycine + Lipoylprotein <=> [Protein]-S8-aminomethyldihydrolipoyllysine + CO2 (R03425, EC 1.4.4.2). Catalysed by glycine cleavage system P protein (glycine dehydrogenase): Ping_2729.
2. [Protein]-S8-aminomethyldihydrolipoyllysine + Tetrahydrofolate <=> Dihydrolipoylprotein + 5,10-Methylenetetrahydrofolate + Ammonia (R04125, EC 2.1.2.10). Catalysed by glycine cleavage system T protein (aminomethyltransferase): Ping_2726.
3. Dihydrolipoylprotein => Lipoylprotein. Dihydrolipoylprotein + NAD+ <=> Lipoylprotein + NADH + H+ (R03815, EC 1.8.1.4). Catalysed by dihydrolipoyl dehydrogenase: Ping_2779, Ping_2925, Ping_3471.
4. From the substrate of step 2: Glycine + Tetrahydrofolate => Ammonia + 5,10-Methylenetetrahydrofolate. Glycine + Tetrahydrofolate + NAD+ <=> 5,10-Methylenetetrahydrofolate + Ammonia + CO2 + NADH + H+ (R01221, EC 1.4.1.27). Catalysed by glycine cleavage system P protein (glycine dehydrogenase): Ping_2729; dihydrolipoyl dehydrogenase: Ping_2779, Ping_2925, Ping_3471; glycine cleavage system T protein (aminomethyltransferase): Ping_2726; glycine cleavage system H protein: Ping_2728.

[Serine biosynthesis, glycerate-3P => serine (module M00020, complete in this genome)]
1. 3-Phospho-D-glycerate => 3-Phosphonooxypyruvate. 3-Phospho-D-glycerate + NAD+ <=> 3-Phosphonooxypyruvate + NADH + H+ (R01513, EC 1.1.1.95). Catalysed by D-3-phosphoglycerate dehydrogenase / 2-oxoglutarate reductase: Ping_0600.
2. 3-Phosphonooxypyruvate => O-Phospho-L-serine. O-Phospho-L-serine + 2-Oxoglutarate <=> 3-Phosphonooxypyruvate + L-Glutamate (R04173, EC 2.6.1.52). Catalysed by phosphoserine aminotransferase: Ping_0508, Ping_1115.
3. O-Phospho-L-serine => L-Serine. O-Phospho-L-serine + H2O <=> L-Serine + Orthophosphate (R00582, EC 3.1.3.3). Catalysed by phosphoserine phosphatase: Ping_2446.

[Cysteine biosynthesis, serine => cysteine (module M00021, complete in this genome)]
1. L-Serine => O-Acetyl-L-serine. L-Serine + Acetyl-CoA <=> O-Acetyl-L-serine + CoA (R00586, EC 2.3.1.30). Catalysed by serine O-acetyltransferase: Ping_3299.
2. O-Acetyl-L-serine + Hydrogen sulfide => L-Cysteine. O-Acetyl-L-serine + Hydrogen sulfide <=> L-Cysteine + Acetate (R00897, EC 2.5.1.47). Catalysed by cysteine synthase: Ping_2438.

[Phosphate acetyltransferase-acetate kinase pathway, acetyl-CoA => acetate (module M00579, complete in this genome)]
1. Acetyl-CoA <=> Acetyl phosphate. Acetyl-CoA + Orthophosphate <=> CoA + Acetyl phosphate (R00230, EC 2.3.1.8). Catalysed by phosphate acetyltransferase: Ping_3312.
2. Acetyl phosphate <=> Acetate. ATP + Acetate <=> ADP + Acetyl phosphate (R00315, EC 2.7.2.1). Catalysed by acetate kinase: Ping_2760, Ping_3311.

[Reductive pentose phosphate cycle (Calvin cycle) (module M00165, partly present)]
1. CO2 + D-Ribulose 1,5-bisphosphate => 3-Phospho-D-glycerate. Reaction R00024. No gene is listed for this step.
2. 3-Phospho-D-glycerate <=> 3-Phospho-D-glyceroyl phosphate. Reaction R01512 (Ping_0371), as in step 7 of module M00001.
3. 3-Phospho-D-glyceroyl phosphate <=> D-Glyceraldehyde 3-phosphate. Reaction R01061 (Ping_2004, Ping_2367), as in step 6 of module M00001.
4. D-Glyceraldehyde 3-phosphate <=> Glycerone phosphate. Reaction R01015 (Ping_2199), as in step 5 of module M00001.
5. D-Glyceraldehyde 3-phosphate + Glycerone phosphate <=> D-Fructose 1,6-bisphosphate. Reaction R01068 (Ping_2682, Ping_0372), as in step 4 of module M00001.
6. D-Fructose 1,6-bisphosphate => D-Fructose 6-phosphate. D-Fructose 1,6-bisphosphate + H2O <=> D-Fructose 6-phosphate + Orthophosphate (R00762, EC 3.1.3.11). Catalysed by fructose-1,6-bisphosphatase II: Ping_3617; fructose-1,6-bisphosphatase I: Ping_3555.
7. D-Fructose 6-phosphate + D-Glyceraldehyde 3-phosphate <=> D-Erythrose 4-phosphate + D-Xylulose 5-phosphate. Reaction R01067 (Ping_0339), as in step 8 of module M00004.
8. D-Erythrose 4-phosphate + Glycerone phosphate => Sedoheptulose 1,7-bisphosphate. Sedoheptulose 1,7-bisphosphate <=> Glycerone phosphate + D-Erythrose 4-phosphate (R01829, EC 4.1.2.13). Catalysed by fructose-bisphosphate aldolase, class I: Ping_2682; fructose-bisphosphate aldolase, class II: Ping_0372.
9. From the product of step 7: D-Erythrose 4-phosphate + D-Fructose 6-phosphate <=> Sedoheptulose 7-phosphate + D-Glyceraldehyde 3-phosphate. Reaction R08575 (Ping_0086, Ping_2054), as in step 7 of module M00004.
10. From the product of step 8: Sedoheptulose 1,7-bisphosphate => Sedoheptulose 7-phosphate. Reaction R01845. No gene is listed for this step.
11. Sedoheptulose 7-phosphate + D-Glyceraldehyde 3-phosphate <=> D-Ribose 5-phosphate + D-Xylulose 5-phosphate. Reaction R01641 (Ping_0339), as in step 6 of module M00004.
12. D-Ribose 5-phosphate <=> D-Ribulose 5-phosphate. Reaction R01056 (Ping_0601, Ping_3554), as in step 5 of module M00004.
13. From the product of step 11: D-Xylulose 5-phosphate <=> D-Ribulose 5-phosphate. Reaction R01529 (Ping_0167), as in step 4 of module M00004.
14. D-Ribulose 5-phosphate => D-Ribulose 1,5-bisphosphate. Reaction R01523. No gene is listed for this step.

[Semi-phosphorylative Entner-Doudoroff pathway, gluconate => glycerate-3P (module M00308, partly present)]
1. D-Gluconic acid => 2-Dehydro-3-deoxy-D-gluconate. Reaction R01538. No gene is listed for this step.
2. 2-Dehydro-3-deoxy-D-gluconate => 2-Dehydro-3-deoxy-6-phospho-D-gluconate. ATP + 2-Dehydro-3-deoxy-D-gluconate <=> ADP + 2-Dehydro-3-deoxy-6-phospho-D-gluconate (R01541, EC 2.7.1.45). Catalysed by 2-dehydro-3-deoxygluconokinase: Ping_0130.
3. 2-Dehydro-3-deoxy-6-phospho-D-gluconate <=> D-Glyceraldehyde 3-phosphate + Pyruvate (R05605, EC 4.1.2.14). Catalysed by 2-dehydro-3-deoxyphosphogluconate aldolase / (4S)-4-hydroxy-2-oxoglutarate aldolase: Ping_0129, Ping_2930.
4. D-Glyceraldehyde 3-phosphate <=> 3-Phospho-D-glyceroyl phosphate. Reaction R01061 (Ping_2004, Ping_2367), as in step 6 of module M00001.
5. 3-Phospho-D-glyceroyl phosphate <=> 3-Phospho-D-glycerate. Reaction R01512 (Ping_0371), as in step 7 of module M00001.

[C4-dicarboxylic acid cycle, phosphoenolpyruvate carboxykinase type (module M00170, partly present)]
1. Phosphoenolpyruvate => Oxaloacetate. Orthophosphate + Oxaloacetate <=> H2O + Phosphoenolpyruvate + CO2 (R00345, EC 4.1.1.31). Catalysed by phosphoenolpyruvate carboxylase: Ping_0226.
2. Oxaloacetate <=> L-Aspartate. Reaction R00355. No gene is listed for this step.
3. L-Aspartate <=> Oxaloacetate. Reaction R00355. No gene is listed for this step.
4. Oxaloacetate => Phosphoenolpyruvate. ATP + Oxaloacetate <=> ADP + Phosphoenolpyruvate + CO2 (R00341, EC 4.1.1.49). Catalysed by phosphoenolpyruvate carboxykinase (ATP): Ping_0093.

[Further reactions]
* 3-Hydroxypropionyl-CoA => Propenoyl-CoA. 3-Hydroxypropionyl-CoA <=> Propenoyl-CoA + H2O (R03045, EC 4.2.1.17). Catalysed by 3-hydroxyacyl-CoA dehydrogenase / enoyl-CoA hydratase / 3-hydroxybutyryl-CoA epimerase: Ping_2604.
* Succinate semialdehyde <=> 4-Hydroxybutanoic acid. 4-Hydroxybutanoic acid + NADP+ <=> Succinate semialdehyde + H+ + NADPH (R09281, EC 1.1.1.-). Catalysed by glyoxylate/succinic semialdehyde reductase: Ping_3356.
* Crotonoyl-CoA <=> (S)-3-Hydroxybutanoyl-CoA. (S)-3-Hydroxybutanoyl-CoA <=> Crotonoyl-CoA + H2O (R03026, EC 4.2.1.17). Catalysed by 3-hydroxyacyl-CoA dehydrogenase / enoyl-CoA hydratase / 3-hydroxybutyryl-CoA epimerase: Ping_2604.
* (S)-3-Hydroxybutanoyl-CoA <=> Acetoacetyl-CoA. (S)-3-Hydroxybutanoyl-CoA + NAD+ <=> Acetoacetyl-CoA + NADH + H+ (R01975, EC 1.1.1.35). Catalysed by 3-hydroxyacyl-CoA dehydrogenase / enoyl-CoA hydratase / 3-hydroxybutyryl-CoA epimerase: Ping_2604.
* Acetoacetyl-CoA <=> Acetyl-CoA. 2 Acetyl-CoA <=> CoA + Acetoacetyl-CoA (R00238, EC 2.3.1.9). Catalysed by acetyl-CoA C-acetyltransferase: Ping_2401.
* Pyruvate => Phosphoenolpyruvate. ATP + Pyruvate + Orthophosphate <=> AMP + Phosphoenolpyruvate + Diphosphate (R00206, EC 2.7.9.1). Catalysed by pyruvate, orthophosphate dikinase: Ping_2762.
* Glycine => L-Serine. 5,10-Methylenetetrahydrofolate + Glycine + H2O <=> Tetrahydrofolate + L-Serine (R00945, EC 2.1.2.1). Catalysed by glycine hydroxymethyltransferase: Ping_1438.
* Hydroxypyruvate => D-Glycerate. D-Glycerate + NADP+ <=> Hydroxypyruvate + NADPH + H+ (R01392, EC 1.1.1.79). Catalysed by glyoxylate/succinic semialdehyde reductase: Ping_3356.
* (S)-Malate <=> Pyruvate. (S)-Malate + NAD+ <=> Pyruvate + CO2 + NADH + H+ (R00214, EC 1.1.1.38). Catalysed by malate dehydrogenase (oxaloacetate-decarboxylating): Ping_0537, Ping_1744.
* Acetate => Acetyl-CoA. ATP + Acetate + CoA <=> AMP + Diphosphate + Acetyl-CoA (R00235, EC 6.2.1.1). Catalysed by acetyl-CoA synthetase: Ping_3120, Ping_3600.
* 10-Formyltetrahydrofolate => 5,10-Methenyltetrahydrofolate. 5,10-Methenyltetrahydrofolate + H2O <=> 10-Formyltetrahydrofolate + H+ (R01655, EC 3.5.4.9). Catalysed by methylenetetrahydrofolate dehydrogenase (NADP+) / methenyltetrahydrofolate cyclohydrolase: Ping_1473.
* 5,10-Methenyltetrahydrofolate => 5,10-Methylenetetrahydrofolate. 5,10-Methylenetetrahydrofolate + NADP+ <=> 5,10-Methenyltetrahydrofolate + NADPH (R01220, EC 1.5.1.5). Catalysed by methylenetetrahydrofolate dehydrogenase (NADP+) / methenyltetrahydrofolate cyclohydrolase: Ping_1473.
* 3-Oxopropanoate => Acetyl-CoA. 3-Oxopropanoate + CoA + NAD+ <=> Acetyl-CoA + CO2 + NADH + H+ (R00705, EC 1.2.1.18, 1.2.1.27). Catalysed by malonate-semialdehyde dehydrogenase (acetylating) / methylmalonate-semialdehyde dehydrogenase: Ping_2399.
* 3-Oxopropanoate => Acetyl-CoA. 3-Oxopropanoate + CoA + NADP+ <=> Acetyl-CoA + CO2 + NADPH + H+ (R00706, EC 1.2.1.18). Catalysed by malonate-semialdehyde dehydrogenase (acetylating) / methylmalonate-semialdehyde dehydrogenase: Ping_2399.
* D-Ribose 5-phosphate <=> 5-Phospho-alpha-D-ribose 1-diphosphate. ATP + D-Ribose 5-phosphate <=> AMP + 5-Phospho-alpha-D-ribose 1-diphosphate (R01049, EC 2.7.6.1). Catalysed by ribose-phosphate pyrophosphokinase: Ping_0911.
* Pyruvate => Acetyl-CoA. Pyruvate + CoA + NAD+ <=> Acetyl-CoA + CO2 + NADH + H+ (R00209, EC 1.2.1.104). Catalysed by pyruvate dehydrogenase E1 component subunit alpha: Ping_3601; pyruvate dehydrogenase E1 component subunit beta: Ping_3602; pyruvate dehydrogenase E1 component: Ping_2927; dihydrolipoyl dehydrogenase: Ping_2779, Ping_2925, Ping_3471; pyruvate dehydrogenase E2 component (dihydrolipoyllysine-residue acetyltransferase): Ping_2780, sucB (Ping_2926), Ping_3603.
* Crotonoyl-CoA => Butanoyl-CoA. Butanoyl-CoA + NAD+ <=> Crotonoyl-CoA + NADH + H+ (R01171, EC 1.3.1.44). Catalysed by enoyl-[acyl-carrier protein] reductase / trans-2-enoyl-CoA reductase (NAD+): Ping_0610.
* (S)-3-Hydroxybutanoyl-CoA <=> Acetoacetyl-CoA. (S)-3-Hydroxybutanoyl-CoA + NADP+ <=> Acetoacetyl-CoA + NADPH + H+ (R01976, EC 1.1.1.157). Catalysed by 3-hydroxybutyryl-CoA dehydrogenase: Ping_0657.
* 2-Oxoglutarate => Succinyl-CoA. 2-Oxoglutarate + CoA + NAD+ <=> Succinyl-CoA + CO2 + NADH + H+ (R08549, EC 1.2.1.105). Catalysed by 2-oxoglutarate dehydrogenase E1 component: Ping_2252; dihydrolipoyl dehydrogenase: Ping_2779, Ping_2925, Ping_3471; 2-oxoglutarate dehydrogenase E2 component (dihydrolipoamide succinyltransferase): Ping_2251.
* alpha-D-Glucose 6-phosphate <=> beta-D-Fructose 6-phosphate (R02740, EC 5.3.1.9). Catalysed by glucose-6-phosphate isomerase: Ping_0324.
* L-Serine => Ammonia + Pyruvate. L-Serine <=> Pyruvate + Ammonia (R00220, EC 4.3.1.17, 4.3.1.19). Catalysed by L-serine dehydratase: Ping_3256; threonine dehydratase: Ping_3338.
* D-Gluconic acid => 6-Phospho-D-gluconate. ATP + D-Gluconic acid <=> ADP + 6-Phospho-D-gluconate (R01737, EC 2.7.1.12). Catalysed by gluconokinase: Ping_2932, Ping_2936.
* Formaldehyde => Formate. S-Formylglutathione + H2O <=> Formate + Glutathione (R00527, EC 3.1.2.12). Catalysed by S-formylglutathione hydrolase: Ping_3531.
* Formaldehyde => Formate. S-(Hydroxymethyl)glutathione + NAD+ <=> S-Formylglutathione + NADH + H+ (R06983, EC 1.1.1.284). Catalysed by S-(hydroxymethyl)glutathione dehydrogenase / alcohol dehydrogenase: Ping_3530.

[Modules complete in this genome]
* Serine biosynthesis, glycerate-3P => serine (M00020)
* Cysteine biosynthesis, serine => cysteine (M00021)
* Citrate cycle, first carbon oxidation, oxaloacetate => 2-oxoglutarate (M00010)
* Citrate cycle, second carbon oxidation, 2-oxoglutarate => oxaloacetate (M00011)
* Glyoxylate cycle (M00012)
* Glycolysis, core module involving three-carbon compounds (M00002)
* Pentose phosphate pathway (Pentose phosphate cycle) (M00004)
* PRPP biosynthesis, ribose-5P => PRPP (M00005)
* Pentose phosphate pathway, oxidative phase, glucose-6P => ribulose-5P (M00006)
* Glycolysis (Embden-Meyerhof pathway), glucose => pyruvate (M00001)
* Pentose phosphate pathway, non-oxidative phase, fructose-6P => ribose-5P (M00007)
* Citrate cycle (TCA cycle, Krebs cycle) (M00009)
* Glycine cleavage system (M00621)
* Phosphate acetyltransferase-acetate kinase pathway, acetyl-CoA => acetate (M00579)
* CAM (Crassulacean acid metabolism), dark (M00168)
* Pyruvate oxidation, pyruvate => acetyl-CoA (M00307)
* Methylcitrate cycle (M00982)
